Pathway: Biosynthesis of nucleotide sugars - Nitrogeniibacter mangrovi
KEGG pathway azq01250
Organism: Nitrogeniibacter mangrovi (Prokaryotes > Bacteria > Betaproteobacteria > Nitrogeniibacter)
Projected from a reference pathway through KEGG orthologs, so not all of it need apply to this organism.
Class: Pathway map

[UDP-MurNAc biosynthesis, Fru-6P => UDP-MurNAc (module M00995, complete in this genome)]
1. D-Fructose 6-phosphate => D-Glucosamine 6-phosphate. L-Glutamine + D-Fructose 6-phosphate <=> L-Glutamate + D-Glucosamine 6-phosphate (R00768, EC 2.6.1.16). Catalysed by glutamine---fructose-6-phosphate transaminase (isomerizing): glmS (G3580_03590).
2. D-Glucosamine 6-phosphate => alpha-D-Glucosamine 1-phosphate. alpha-D-Glucosamine 1-phosphate <=> D-Glucosamine 6-phosphate (R02060, EC 5.4.2.10). Catalysed by phosphoglucosamine mutase: glmM (G3580_08580).
3. alpha-D-Glucosamine 1-phosphate => N-Acetyl-alpha-D-glucosamine 1-phosphate. Acetyl-CoA + alpha-D-Glucosamine 1-phosphate <=> CoA + N-Acetyl-alpha-D-glucosamine 1-phosphate (R05332, EC 2.3.1.157). Catalysed by bifunctional UDP-N-acetylglucosamine pyrophosphorylase / glucosamine-1-phosphate N-acetyltransferase: glmU (G3580_03585).
4. N-Acetyl-alpha-D-glucosamine 1-phosphate => UDP-N-acetyl-alpha-D-glucosamine. UTP + N-Acetyl-alpha-D-glucosamine 1-phosphate <=> Diphosphate + UDP-N-acetyl-alpha-D-glucosamine (R00416, EC 2.7.7.23). Catalysed by bifunctional UDP-N-acetylglucosamine pyrophosphorylase / glucosamine-1-phosphate N-acetyltransferase: glmU.
5. UDP-N-acetyl-alpha-D-glucosamine => UDP-N-acetyl-3-(1-carboxyvinyl)-D-glucosamine. Phosphoenolpyruvate + UDP-N-acetyl-alpha-D-glucosamine <=> UDP-N-acetyl-3-(1-carboxyvinyl)-D-glucosamine + Orthophosphate (R00660, EC 2.5.1.7). Catalysed by UDP-N-acetylglucosamine 1-carboxyvinyltransferase: murA (G3580_14805).
6. UDP-N-acetyl-3-(1-carboxyvinyl)-D-glucosamine => UDP-N-acetylmuramate. UDP-N-acetylmuramate + NAD+ <=> UDP-N-acetyl-3-(1-carboxyvinyl)-D-glucosamine + NADH + H+ (R03191, EC 1.3.1.98). Catalysed by UDP-N-acetylmuramate dehydrogenase: murB (G3580_17565). Alternatively: UDP-N-acetylmuramate + NADP+ <=> UDP-N-acetyl-3-(1-carboxyvinyl)-D-glucosamine + NADPH + H+ (R03192, EC 1.3.1.98). Catalysed by UDP-N-acetylmuramate dehydrogenase: murB.

[dTDP-L-Rha biosynthesis, Glc-1P => dTDP-L-Rha (module M00793, complete in this genome)]
1. D-Glucose 1-phosphate => dTDP-glucose. dTTP + D-Glucose 1-phosphate <=> Diphosphate + dTDP-glucose (R02328, EC 2.7.7.24). Catalysed by glucose-1-phosphate thymidylyltransferase: rfbA (G3580_03480).
2. dTDP-glucose => dTDP-4-oxo-6-deoxy-D-glucose. dTDP-glucose <=> dTDP-4-oxo-6-deoxy-D-glucose + H2O (R06513, EC 4.2.1.46). Catalysed by dTDP-glucose 4,6-dehydratase: rfbB (G3580_03475).
3. dTDP-4-oxo-6-deoxy-D-glucose <=> dTDP-4-dehydro-beta-L-rhamnose (R06514, EC 5.1.3.13). Catalysed by dTDP-4-dehydrorhamnose 3,5-epimerase: rfbC (G3580_03485), G3580_06535.
4. dTDP-4-dehydro-beta-L-rhamnose => dTDP-L-rhamnose. dTDP-L-rhamnose + NADP+ <=> dTDP-4-dehydro-beta-L-rhamnose + NADPH + H+ (R02777, EC 1.1.1.133). Catalysed by dTDP-4-dehydrorhamnose reductase: rfbD (G3580_03490), G3580_04515, G3580_04690.

[GDP-Man biosynthesis, Fru-6P => GDP-Man (module M01000, complete in this genome)]
1. D-Fructose 6-phosphate <=> D-Mannose 6-phosphate. D-Mannose 6-phosphate <=> D-Fructose 6-phosphate (R00772, EC 5.3.1.8). Catalysed by mannose-1-phosphate guanylyltransferase / mannose-6-phosphate isomerase: G3580_10770.
2. D-Mannose 6-phosphate <=> D-Mannose 1-phosphate (R01818, EC 5.4.2.8). Catalysed by phosphomannomutase / phosphoglucomutase: G3580_12220.
3. D-Mannose 1-phosphate => GDP-mannose. GTP + D-Mannose 1-phosphate <=> Diphosphate + GDP-mannose (R00885, EC 2.7.7.13). Catalysed by mannose-1-phosphate guanylyltransferase: G3580_03470; mannose-1-phosphate guanylyltransferase / mannose-6-phosphate isomerase: G3580_10770.

[UDP-GlcA/GalA biosynthesis, UDP-Glc => UDP-GlcA => UDP-GalA (module M00999, complete in this genome)]
1. UDP-glucose => UDP-glucuronate. UDP-glucose + H2O + 2 NAD+ <=> UDP-glucuronate + 2 NADH + 2 H+ (R00286, EC 1.1.1.22). Catalysed by UDPglucose 6-dehydrogenase: G3580_06875.
2. UDP-glucuronate <=> UDP-D-galacturonate (R01385, EC 5.1.3.6). Catalysed by UDP-glucuronate 4-epimerase: G3580_04505.

[ADP-LDmanHep biosynthesis, sedoheptulose-7P => ADP-LDmanHep (module M00064, partly present)]
1. Sedoheptulose 7-phosphate <=> D-glycero-beta-D-manno-Heptose 7-phosphate (R05645, EC 5.3.1.28). Catalysed by D-sedoheptulose 7-phosphate isomerase: G3580_04810.
2. D-glycero-beta-D-manno-Heptose 7-phosphate => D-glycero-beta-D-manno-Heptose 1,7-bisphosphate. ATP + D-glycero-beta-D-manno-Heptose 7-phosphate <=> ADP + D-glycero-beta-D-manno-Heptose 1,7-bisphosphate (R05646, EC 2.7.1.167). Catalysed by D-glycero-beta-D-manno-heptose-7-phosphate kinase: rfaE1 (G3580_06880).
3. D-glycero-beta-D-manno-Heptose 1,7-bisphosphate => D-glycero-beta-D-manno-Heptose 1-phosphate. D-glycero-beta-D-manno-Heptose 1,7-bisphosphate + H2O <=> D-glycero-beta-D-manno-Heptose 1-phosphate + Orthophosphate (R05647, EC 3.1.3.82). Catalysed by D-glycero-D-manno-heptose 1,7-bisphosphate phosphatase: gmhB (G3580_14960).
4. D-glycero-beta-D-manno-Heptose 1-phosphate => ADP-D-glycero-beta-D-manno-heptose. ATP + D-glycero-beta-D-manno-Heptose 1-phosphate <=> Diphosphate + ADP-D-glycero-beta-D-manno-heptose (R05644, EC 2.7.7.70). Catalysed by D-glycero-beta-D-manno-heptose 1-phosphate adenylyltransferase: G3580_05105.
5. ADP-D-glycero-beta-D-manno-heptose => ADP-L-glycero-beta-D-manno-heptose. Reaction R05176. No gene is listed for this step.

[CDP-Tyv biosynthesis, Glc-1P => CDP-Par => CDP-Tyv (module M01029, partly present)]
1. D-Glucose 1-phosphate => CDP-glucose. CTP + D-Glucose 1-phosphate <=> Diphosphate + CDP-glucose (R00956, EC 2.7.7.33). Catalysed by glucose-1-phosphate cytidylyltransferase: rfbF (G3580_06550).
2. CDP-glucose => CDP-4-dehydro-6-deoxy-D-glucose. CDP-glucose <=> CDP-4-dehydro-6-deoxy-D-glucose + H2O (R02426, EC 4.2.1.45). Catalysed by CDP-glucose 4,6-dehydratase: rfbG (G3580_06545).
3. CDP-4-dehydro-6-deoxy-D-glucose => CDP-4-dehydro-3,6-dideoxy-D-glucose. CDP-4-dehydro-3,6-dideoxy-D-glucose + NAD+ + H2O <=> CDP-4-dehydro-6-deoxy-D-glucose + NADH + H+ (R03391, EC 1.17.1.1). Catalysed by CDP-4-dehydro-6-deoxyglucose reductase, E3: G3580_04055; CDP-4-dehydro-6-deoxyglucose reductase, E1: rfbH (G3580_06540). Alternatively: CDP-4-dehydro-3,6-dideoxy-D-glucose + NADP+ + H2O <=> CDP-4-dehydro-6-deoxy-D-glucose + NADPH + H+ (R03392, EC 1.17.1.1). Catalysed by CDP-4-dehydro-6-deoxyglucose reductase, E3: G3580_04055; CDP-4-dehydro-6-deoxyglucose reductase, E1: rfbH.
4. CDP-4-dehydro-3,6-dideoxy-D-glucose => CDP-3,6-dideoxy-D-glucose. Reaction R04265. No gene is listed for this step.
5. CDP-3,6-dideoxy-D-glucose => CDP-3,6-dideoxy-D-mannose. Reaction R04266. No gene is listed for this step.

[CMP-KDO biosynthesis, ribulose-5P => CMP-KDO (module M00063, partly present)]
1. D-Ribulose 5-phosphate => D-Arabinose 5-phosphate. D-Arabinose 5-phosphate <=> D-Ribulose 5-phosphate (R01530, EC 5.3.1.13). Catalysed by arabinose-5-phosphate isomerase: G3580_14930.
2. D-Arabinose 5-phosphate => 3-Deoxy-D-manno-octulosonate 8-phosphate. 3-Deoxy-D-manno-octulosonate 8-phosphate + Orthophosphate <=> Phosphoenolpyruvate + D-Arabinose 5-phosphate + H2O (R03254, EC 2.5.1.55). Catalysed by 2-dehydro-3-deoxyphosphooctonate aldolase (KDO 8-P synthase): kdsA (G3580_09635).
3. 3-Deoxy-D-manno-octulosonate 8-phosphate => 3-Deoxy-D-manno-octulosonate. Reaction R03350. No gene is listed for this step.
4. 3-Deoxy-D-manno-octulosonate => CMP-3-deoxy-D-manno-octulosonate. CTP + 3-Deoxy-D-manno-octulosonate <=> Diphosphate + CMP-3-deoxy-D-manno-octulosonate (R03351, EC 2.7.7.38). Catalysed by 3-deoxy-manno-octulosonate cytidylyltransferase (CMP-KDO synthetase): G3580_04640, kdsB (G3580_11705).

[CMP-Pse5Ac7Ac biosynthesis, UDP-GlcNAc => CMP-Pse5Ac7Ac (module M01007, partly present)]
1. UDP-N-acetyl-alpha-D-glucosamine => UDP-2-acetamido-2,6-dideoxy-beta-L-arabino-hexos-4-ulose. UDP-N-acetyl-alpha-D-glucosamine <=> UDP-2-acetamido-2,6-dideoxy-beta-L-arabino-hexos-4-ulose + H2O (R09697, EC 4.2.1.115). Catalysed by UDP-N-acetylglucosamine 4,6-dehydratase: G3580_04695.
2. UDP-2-acetamido-2,6-dideoxy-beta-L-arabino-hexos-4-ulose => UDP-4-amino-4,6-dideoxy-N-acetyl-beta-L-altrosamine. Reaction R09825. No gene is listed for this step.
3. UDP-4-amino-4,6-dideoxy-N-acetyl-beta-L-altrosamine => UDP-2,4-bis(acetamido)-2,4,6-trideoxy-beta-L-altropyranose. Reaction R09842. No gene is listed for this step.
4. UDP-2,4-bis(acetamido)-2,4,6-trideoxy-beta-L-altropyranose => 2,4-Bis(acetamido)-2,4,6-trideoxy-beta-L-altropyranose. UDP-2,4-bis(acetamido)-2,4,6-trideoxy-beta-L-altropyranose + H2O <=> 2,4-Bis(acetamido)-2,4,6-trideoxy-beta-L-altropyranose + UDP (R09834, EC 3.6.1.57). Catalysed by UDP-2,4-diacetamido-2,4,6-trideoxy-beta-L-altropyranose hydrolase: pseG (G3580_04550).
5. 2,4-Bis(acetamido)-2,4,6-trideoxy-beta-L-altropyranose => Pseudaminic acid. Reaction R09841. No gene is listed for this step.
6. Pseudaminic acid => CMP-pseudaminic acid. Pseudaminic acid + CTP <=> CMP-pseudaminic acid + Diphosphate (R09843, EC 2.7.7.81). Catalysed by pseudaminic acid cytidylyltransferase: pseF (G3580_04540).

[UDP-MurNAc biosynthesis, anhMurNAc => UDP-MurNAc (module M00996, partly present)]
1. 1,6-Anhydro-N-acetyl-beta-muramate => N-Acetylmuramic acid 6-phosphate. Reaction R12755. No gene is listed for this step.
2. N-Acetylmuramic acid 6-phosphate => N-Acetylmuramate. N-Acetylmuramic acid 6-phosphate + H2O <=> N-Acetylmuramate + Orthophosphate (R11785, EC 3.1.3.105). Catalysed by N-acetyl-D-muramate 6-phosphate phosphatase: G3580_06805.
3. N-Acetylmuramate => N-Acetylmuramic acid alpha-1-phosphate. N-Acetylmuramate + ATP <=> N-Acetylmuramic acid alpha-1-phosphate + ADP (R11024, EC 2.7.1.221). Catalysed by N-acetylmuramate 1-kinase: G3580_05530.
4. N-Acetylmuramic acid alpha-1-phosphate => UDP-N-acetylmuramate. N-Acetylmuramic acid alpha-1-phosphate + UTP <=> UDP-N-acetylmuramate + Diphosphate (R11025, EC 2.7.7.99). Catalysed by N-acetyl-alpha-D-muramate 1-phosphate uridylyltransferase: G3580_05525.

[UDP-Glc biosynthesis, Glc => UDP-Glc (module M00549, partly present)]
1. alpha-D-Glucose => alpha-D-Glucose 6-phosphate. Reaction R01786 or R02189. No gene is listed for this step.
2. alpha-D-Glucose 6-phosphate => D-Glucose 1-phosphate. D-Glucose 1-phosphate <=> alpha-D-Glucose 6-phosphate (R00959, EC 5.4.2.2). Catalysed by phosphomannomutase / phosphoglucomutase: G3580_12220.
3. D-Glucose 1-phosphate => UDP-glucose. UTP + D-Glucose 1-phosphate <=> Diphosphate + UDP-glucose (R00289, EC 2.7.7.9). Catalysed by UTP--glucose-1-phosphate uridylyltransferase: galU (G3580_10510).

[GDP-DDmanHep biosynthesis, sedoheptulose-7P => GDP-DDmanHep (module M01028, partly present)]
1. Sedoheptulose 7-phosphate <=> D-glycero-alpha-D-manno-Heptose 7-phosphate (R09769, EC 5.3.1.28). Catalysed by D-sedoheptulose 7-phosphate isomerase: G3580_04810.
2. D-glycero-alpha-D-manno-Heptose 7-phosphate => D-glycero-alpha-D-manno-Heptose 1,7-bisphosphate. Reaction R09770. No gene is listed for this step.
3. D-glycero-alpha-D-manno-Heptose 1,7-bisphosphate => D-glycero-alpha-D-manno-Heptose 1-phosphate. D-glycero-alpha-D-manno-Heptose 1,7-bisphosphate + H2O <=> D-glycero-alpha-D-manno-Heptose 1-phosphate + Orthophosphate (R09771, EC 3.1.3.83). Catalysed by D-glycero-D-manno-heptose 1,7-bisphosphate phosphatase: gmhB.
4. D-glycero-alpha-D-manno-Heptose 1-phosphate => GDP-D-glycero-alpha-D-manno-heptose. Reaction R09772. No gene is listed for this step.

[UDP-GalNAcA biosynthesis, UDP-GlcNAc => UDP-GalNAcA (module M01036, partly present)]
1. UDP-N-acetyl-alpha-D-glucosamine => UDP-N-acetyl-2-amino-2-deoxy-D-glucuronate. UDP-N-acetyl-alpha-D-glucosamine + 2 NAD+ + H2O <=> UDP-N-acetyl-2-amino-2-deoxy-D-glucuronate + 2 NADH + 2 H+ (R00421, EC 1.1.1.136). Catalysed by UDP-N-acetyl-D-glucosamine/UDP-N-acetyl-D-galactosamine dehydrogenase: G3580_14595.
2. UDP-N-acetyl-2-amino-2-deoxy-D-glucuronate <=> UDP-N-acetyl-D-galactosaminuronic acid. Reaction R08706. No gene is listed for this step.
3. From the substrate of step 1: UDP-N-acetyl-alpha-D-glucosamine <=> UDP-N-acetyl-D-galactosamine. Reaction R00418. No gene is listed for this step.
4. UDP-N-acetyl-D-galactosamine => UDP-N-acetyl-D-galactosaminuronic acid. UDP-N-acetyl-D-galactosamine + 2 NAD+ + H2O <=> UDP-N-acetyl-D-galactosaminuronic acid + 2 NADH + 2 H+ (R06894, EC 1.1.1.-). Catalysed by UDP-N-acetyl-D-glucosamine/UDP-N-acetyl-D-galactosamine dehydrogenase: G3580_14595.

[UDP-QuiNAc biosynthesis, UDP-GlcNAc => UDP-QuiNAc (module M01009, partly present)]
1. UDP-N-acetyl-alpha-D-glucosamine => UDP-2-acetamido-4-dehydro-2,6-dideoxyglucose. Reaction R10266. No gene is listed for this step.
2. UDP-2-acetamido-4-dehydro-2,6-dideoxyglucose => UDP-2-acetamido-2,6-dideoxy-alpha-D-glucose. UDP-2-acetamido-4-dehydro-2,6-dideoxyglucose + NADPH + H+ <=> UDP-2-acetamido-2,6-dideoxy-alpha-D-glucose + NADP+ (R12556, EC 1.1.1.426). Catalysed by UDP-N-acetyl-alpha-D-quinovosamine dehydrogenase: G3580_04705. Alternatively: UDP-2-acetamido-4-dehydro-2,6-dideoxyglucose + NADH + H+ <=> UDP-2-acetamido-2,6-dideoxy-alpha-D-glucose + NAD+ (R12760, EC 1.1.1.426). Catalysed by UDP-N-acetyl-alpha-D-quinovosamine dehydrogenase: G3580_04705.

[Further reactions]
  UDP-2-acetamido-2,6-dideoxy-beta-L-talose <=> UDP-N-acetyl-beta-L-fucosamine (R10676, EC 5.1.3.28). Catalysed by UDP-N-acetyl-L-fucosamine synthase: wecB (G3580_04700).
  UDP-N-acetyl-alpha-D-glucosamine <=> UDP-N-acetyl-D-mannosamine (R00420, EC 5.1.3.14). Catalysed by UDP-N-acetylglucosamine 2-epimerase (non-hydrolysing): wecB (G3580_13460).
  UDP-glucose <=> UDP-alpha-D-galactose (R00291, EC 5.1.3.2). Catalysed by UDP-glucose 4-epimerase: G3580_04560, G3580_04605, G3580_04635, G3580_04655, galE (G3580_16255).
  alpha-D-Glucose 6-phosphate <=> D-Fructose 6-phosphate (R13199, EC 5.3.1.9). Catalysed by glucose-6-phosphate isomerase: pgi (G3580_03870).
  N-Acetyl-D-glucosamine => N-Acetyl-alpha-D-glucosamine 1-phosphate. N-Acetyl-D-glucosamine + ATP <=> N-Acetyl-alpha-D-glucosamine 1-phosphate + ADP (R08968, EC 2.7.1.162, 2.7.1.-). Catalysed by N-acetylmuramate 1-kinase: G3580_05530.
  D-Fructose => D-Fructose 6-phosphate. ATP + D-Fructose <=> ADP + D-Fructose 6-phosphate (R00760, EC 2.7.1.4). Catalysed by fructokinase: G3580_19660.

[Modules complete in this genome]
  dTDP-L-Rha biosynthesis, Glc-1P => dTDP-L-Rha (M00793)
  UDP-GlcNAc biosynthesis, prokaryotes, Fru-6P => UDP-GlcNAc (M00909)
  UDP-MurNAc biosynthesis, Fru-6P => UDP-MurNAc (M00995)
  UDP-GlcA/GalA biosynthesis, UDP-Glc => UDP-GlcA => UDP-GalA (M00999)
  GDP-Man biosynthesis, Fru-6P => GDP-Man (M01000)
